1717.381 (emmamglass/ProbioticsAndWomensHealth): Valine, leucine and isoleucine biosynthesis
Organism: Corynebacterium diphtheriae
17 reactions and 9 genes.
The model file names no subsystems; reactions are grouped by the subsystem or pathway that their identifiers have in BiGG, VMH, KEGG or MetaCyc, so a group may be only a fragment of its pathway.
Identifiers like cde:CDHC02_1014 are KEGG genes, often of other species, which seem to stand in for this genome's matching genes.

reaction | equation | compartment | EC | gene rule | PMID
rxn37956_c: (2R,3S)-3-isopropylmalate:NAD+ oxidoreductase | NAD + 3-Isopropylmalate <=> NADH + 2-isopropyl-3-oxosuccinate + H+ | cytosol | 1.1.1.85 | cde:CDHC02_1014 | -
rxn31783_c: (R)-2,3-Dihydroxy-3-methylbutanoate:NADP+ oxidoreductase | NADP + 2,3-Dihydroxy-isovalerate <=> NADPH + H+ + 2-Oxo-3-hydroxyisovalerate | cytosol | 1.1.1.86 | cde:CDHC02_1009 | -
rxn32500_c: (S)-2-Acetolactate methylmutase | (2S)-2-hydroxy-2-methyl-3-oxobutanoate <=> 2-Oxo-3-hydroxyisovalerate | cytosol | 1.1.1.86, 5.4.99.3 | cde:CDHC02_1009 | -
rxn31982_c: (R)-2,3-Dihydroxy-3-methylpentanoate:NADP+ oxidoreductase | 2,3-Dihydroxy-3-methylvalerate + NADP <=> NADPH + H+ + (R)-3-Hydroxy-3-methyl-2-oxopentanoate | cytosol | 1.1.1.86 | cde:CDHC02_1009 | -
rxn32798_c: (S)-2-Aceto-2-hydroxybutanoate:NADP+ oxidoreductase (isomerizing) | 2-Aceto-2-hydroxybutanoate <=> (R)-3-Hydroxy-3-methyl-2-oxopentanoate | cytosol | 1.1.1.86, 5.4.99.3 | cde:CDHC02_1009 | -
rxn30334_c: (S)-2-acetolactate pyruvate-lyase (carboxylating) | 2 Pyruvate + H+ => CO2 + (2S)-2-hydroxy-2-methyl-3-oxobutanoate | cytosol | 2.2.1.6, 4.1.3.18 | cde:CDHC02_1007 or cdi:DIP1099 | -
rxn35351_c: (R)-2,3-Dihydroxy-3-methylbutanoate:NADP+ oxidoreductase (isomerizing) | NADPH + H+ + (2S)-2-hydroxy-2-methyl-3-oxobutanoate <=> (2R)-2,3-dihydroxy-3-methylbutanoate + NADP | cytosol | 1.1.1.86 | cde:CDHC02_1009 | -
rxn35527_c: (R)-2,3-Dihydroxy-3-methylbutanoate hydro-lyase | (2R)-2,3-dihydroxy-3-methylbutanoate => H2O + 3-Methyl-2-oxobutanoate | cytosol | 4.2.1.9 | cdi:DIP1096 | -
rxn29946_c: Valine--Pyruvate Aminotransferase | Pyruvate + L-Valine <=> L-Alanine + 3-Methyl-2-oxobutanoate | cytosol | 2.6.1.66 | cdi:DIP2136 | -
rxn30151_c: 2-Isopropylmalate Synthase | H2O + Acetyl-CoA + 3-Methyl-2-oxobutanoate => CoA + H+ + 2-Isopropylmalate | cytosol | 2.3.3.13, 4.1.3.12 | cde:CDHC02_0220 | -
rxn27543_c: Isopropylmalate Isomerase | 2-Isopropylmalate <=> 2-Isopropylmaleate + H2O | cytosol | 4.2.1.33 | cdi:DIP1127 or cdi:DIP1128 | -
rxn33015_c: Isopropylmalate Isomerase | 3-Isopropylmalate <=> H2O + 2-Isopropylmaleate | cytosol | 4.2.1.33 | cdi:DIP1127 or cdi:DIP1128 | -
rxn32196_c: (R)-2-Methylmalate Hydro-Lyase | D-Citramalate <=> H2O + Citraconate | cytosol | 4.2.1.35 | cdi:DIP1127 or cdi:DIP1128 | -
rxn33387_c: 2-methylmaleate hydratase | Citraconate + H2O <=> D-erythro-3-Methylmalate | cytosol | - | cdi:DIP1127 or cdi:DIP1128 | -
rxn32091_c: (2R,3S)-3-methylmalate:NAD+ oxidoreductase | D-erythro-3-Methylmalate + NAD => 2-Oxobutyrate + NADH + CO2 | cytosol | 1.1.1.85 | cde:CDHC02_1014 | -
rxn27667_c: Acetolactate Synthase | Pyruvate + H+ + 2-Oxobutyrate <=> CO2 + 2-Aceto-2-hydroxybutanoate | cytosol | 2.2.1.6 | cde:CDHC02_1007 or cdi:DIP1099 | -
rxn27818_c: Dihydroxy-Acid Dehydratase | 2,3-Dihydroxy-3-methylvalerate => H2O + 3MOP | cytosol | 4.2.1.9 | cdi:DIP1096 | -